Xenobiotics metabolism in Streptococcus agalactiae STIR CD 26
Subsystem of AGORA2 Streptococcus agalactiae STIR CD 26, a genome-scale metabolic model of Streptococcus agalactiae STIR CD 26, version 2.01. It holds 27 reactions and 22 genes.

reaction | equation | compartment | EC | gene rule | PMID
alcophosphamide:NAD+ oxidoreductase | Aldophosphamide + H+ + NADH <=> Alcophosphamide + NAD+ | cytosol | - | QOR44_RS07990 or SAG0130_RS117095 or SAG0130_RS117100 | -
2-carboxybenzaldehyde dehydrogenase | H2O + NAD+ + o-Formylbenzoic acid <=> 2 H+ + NADH + Phthalate | cytosol | - | WP_000542450.1 or SAG0130_RS112090 | -
Cyanohydrin benzaldehyde-lyase | Cyanohydrin <=> hydrogen cyanide + Ketone | cytosol | - | WP_000934325.1 | -
cis-3-Chloro-2-propene-1-ol:NAD+ oxidoreductase | cis-3-Chloro-2-propene-1-ol + NAD+ <=> cis-3-Chloroallyl aldehyde + H+ + NADH | cytosol | - | SAG0130_RS117100 or QOR44_RS07990 or SAG0130_RS117095 | -
Cyromazine hydrolase | Cyclopropylmelamine + H2O + H+ <=> N-Cyclopropylammeline + Ammonium | cytosol | - | SAG0130_RS114405 | -
N-Cyclopropylammeline Hydrolase | N-Cyclopropylammeline + H2O + H+ <=> N-Cyclopropylammelide + Ammonium | cytosol | - | SAG0130_RS114405 | -
N-Cyclopropylammelide Hydrolase | N-Cyclopropylammelide + H2O + H+ <=> Cyanuric acid + Cyclopropylamine | cytosol | - | SAG0130_RS114405 | -
Dichloromethane chloride-lyase (chloride-hydrolysing) | Dichloromethane + H2O <=> 2 Hydrochloric Acid + formaldehyde | cytosol | - | SAG0130_RS111895 or QOR44_RS05475 | -
formaldehyde:NAD+ oxidoreductase (mycothiol-formylating) | formaldehyde + Mycothiol + NAD+ <=> H+ + NADH + S-Formylmycothiol | cytosol | - | WP_000542450.1 or SAG0130_RS112090 | -
5-deoxy-5-fluorocytidine aminohydrolase | 5-Deoxy-5-fluorocytidine + H2O + H+ <=> 5-Deoxy-5-fluorouridine + Ammonium | cytosol | - | SAG0130_RS116810 | -
N-Formimino-L-aspartate hydroxylase | N-Formimino-L-aspartate <=> H2O + Imidazolone acetate | cytosol | - | SAG0130_RS117930 | -
5-fluorouridine monophosphate:diphosphate phospho-alpha-D-ribosyl-transferase | 5-Fluorouracil + H+ + 5-Phospho-alpha-D-ribose 1-diphosphate <=> 5-Fluorouridine monophosphate + Diphosphate | cytosol | - | SAG0130_RS117235 or WP_000220672.1 | -
2-Hydroxy-cyclohexan-1-one amidohydrolase | epsilon-Caprolactam + H2O <=> 6-Aminohexanoate | cytosol | - | SAG0130_RS117930 | -
Trichloroethanol:NAD+ Oxidoreductase | Chloral Hydrate + H+ + NADH => Trichloroethanol + H2O + NAD+ | cytosol | 1.1.1.1 | SAG0130_RS117095 or QOR44_RS07990 or SAG0130_RS117100 | -
4-Hydroxymethylsalicylaldehyde: NAD+ Oxidoreductase | 2-Hydroxy-4-hydroxymethyl-benzaldehyde + H2O + NAD+ <=> 4-Hydroxymethylsalicylate + 2 H+ + NADH | cytosol | - | WP_000542450.1 or SAG0130_RS112090 | -
1-Hydroxy-2-naphthaldehyde: NAD+ Oxidoreductase | 1-Hydroxy-2-naphthaldehyde + H2O + NAD+ <=> 1-Hydroxy-2-naphthoate + 2 H+ + NADH | cytosol | - | WP_000542450.1 or SAG0130_RS112090 | -
4-hydroxy-5-phenyltetrahydro-1,3-oxazin-2-one:NAD+ oxidoreductase | 4-Hydroxy-5-phenyltetrahydro-1,3-oxazin-2-one + NAD+ <=> 5-Phenyl-1,3-oxazinane-2,4-dione + H+ + NADH | cytosol | - | QOR44_RS07990 or SAG0130_RS117095 or SAG0130_RS117100 | -
ATP:5-methyldeoxycytidine-5-phosphate phosphotransferase | ATP + Deoxy-5-methylcytidylate <=> 5-Methyldeoxycytidine diphosphate + ADP | cytosol | - | pyrH | -
3-Methylsalicylaldehyde: NAD+ Oxidoreductase | H2O + 2-Hydroxy-3-methylbenzaldehyde + NAD+ <=> 3-Methylsalicylate + 2 H+ + NADH | cytosol | - | WP_000542450.1 or SAG0130_RS112090 | -
1-Naphthaldehyde: NAD+ Oxidoreductase | 1-Naphthaldehyde + H2O + NAD+ <=> alpha-Naphthoic acid + 2 H+ + NADH | cytosol | - | SAG0130_RS112090 or WP_000542450.1 | -
2-Naphthaldehyde: NAD+ Oxidoreductase | 2-Naphthaldehyde + H2O + NAD+ <=> beta-Naphthoic acid + 2 H+ + NADH | cytosol | - | SAG0130_RS112090 or WP_000542450.1 | -
2-phenyl-1,3-propanediol monocarbamate:NAD+ oxidoreductase | 2-Phenyl-1,3-propanediol monocarbamate + NAD+ <=> 3-Carbamoyl-2-phenylpropionaldehyde + H+ + NADH | cytosol | - | SAG0130_RS117100 or SAG0130_RS117095 or QOR44_RS07990 | -
ATP:streptomycin 6-phosphotransferase | ATP + Streptomycin <=> ADP + Streptomycin 6-phosphate | cytosol | - | WP_000909523.1 or SAG0130_RS113975 | -
Triacetolactone lactonohydrolase | H2O + Triacetate lactone <=> Triacetate | cytosol | - | SAG0130_RS117160 | -
trans-3-Chloro-2-propene-1-ol:NAD+ oxidoreductase | NAD+ + trans-3-Chloro-2-propene-1-ol <=> H+ + NADH + trans-3-Chloroallyl aldehyde | cytosol | - | SAG0130_RS117095 or QOR44_RS07990 or SAG0130_RS117100 | -
6-thioinosine 5-monophosphate:NAD+ oxidoreductase | 6-Thioinosine 5-monophosphate + H2O + NAD+ <=> 6-Thioxanthine 5-monophosphate + H+ + NADH | cytosol | - | guaB | -
ATP:viomycin O-phosphotransferase | ATP + Viomycin <=> ADP + H+ + O-Phosphoviomycin | cytosol | - | WP_000833762.1 or WP_000744293.1 or SAG0130_RS116190 or WP_000177414.1 | -